One subsystem of KBase model GCF_000204155.1, a genome-scale metabolic model of Micromonospora maris AB-18-032: 5 reactions and 8 genes.
The model file names no subsystems; reactions are grouped by the subsystem or pathway that their identifiers have in BiGG, VMH, KEGG or MetaCyc, so a group may be only a fragment of its pathway.

reaction | equation | compartment | EC | gene rule | PMID
ATP:D-tagatose-6-phosphate 1-phosphotransferase | ATP + D-Tagatose 6-phosphate ⇌ ADP + H+ + D-Tagatose 1,6-biphosphate | cytosol | 2.7.1.11, 2.7.1.144, 2.7.1.56 | VAB18032_RS22025 | -
UDPglucose 4-epimerase | UDP-glucose ⇌ UDP-galactose | cytosol | 5.1.3.2 | VAB18032_RS01230 and VAB18032_RS03995 and VAB18032_RS06215 and VAB18032_RS10625 | -
UTP:alpha-D-galactose-1-phosphate uridylyltransferase | UTP + D-Galactose 1-phosphate ⇌ PPi + UDP-galactose | cytosol | 2.7.7.10 | VAB18032_RS25525 | -
Raffinose fructohydrolase | H2O + Melitose → D-Fructose + Melibiose | cytosol | 3.2.1.26 | VAB18032_RS14670 | -
ATP:D-galactose 1-phosphotransferase | ATP + Galactose ⇌ ADP + H+ + D-Galactose 1-phosphate | cytosol | 2.7.1.6 | VAB18032_RS03990 | -

Genes: VAB18032_RS22025, VAB18032_RS01230, VAB18032_RS03995, VAB18032_RS06215, VAB18032_RS10625, VAB18032_RS25525, VAB18032_RS14670, VAB18032_RS03990

Subsystem: Galactose metabolism